Bacteroides_thetaiotaomicron_VPI-5482_SEED_model (mikacashman/CallingApp): One carbon pool by folate
Organism: Bacteroides thetaiotaomicron
9 reactions and 6 genes.
The model file names no subsystems; reactions are grouped by the subsystem or pathway that their identifiers have in BiGG, VMH, KEGG or MetaCyc, so a group may be only a fragment of its pathway.

1. 5-methyltetrahydrofolate:NADP+ oxidoreductase, EC 1.5.1.20
   NADP + 5-Methyltetrahydrofolate <=> H+ + 5-10-Methylenetetrahydrofolate + NADPH  (cytosol_0)
   Genes: kb|g.436.peg.3712

2. 5-methyltetrahydrofolate:NAD+ oxidoreductase, EC 1.5.1.20
   5-Methyltetrahydrofolate + NAD <=> H+ + NADH + 5-10-Methylenetetrahydrofolate  (cytosol_0)
   Genes: kb|g.436.peg.3712

3. 5,10-methylenetetrahydrofolate:NADP+ oxidoreductase, EC 1.5.1.5
   NADP + 5-10-Methylenetetrahydrofolate <=> 5-10-Methenyltetrahydrofolate + NADPH  (cytosol_0)
   Genes: kb|g.436.peg.279 and kb|g.436.peg.279

4. 5-Formiminotetrahydrofolate ammonia-lyase (cyclizing), EC 4.3.1.4
   NH3 + 5-10-Methenyltetrahydrofolate => 2 H+ + 5-Formiminotetrahydrofolate  (cytosol_0)
   Genes: kb|g.436.peg.995

5. 5,10-Methenyltetrahydrofolate 5-hydrolase(decyclizing), EC 3.5.4.9
   H2O + 5-10-Methenyltetrahydrofolate <=> 10-Formyltetrahydrofolate + H+  (cytosol_0)
   Genes: (kb|g.436.peg.279 and kb|g.436.peg.279) or kb|g.436.peg.4019

6. Formate:tetrahydrofolate ligase (ADP-forming), EC 6.3.4.3
   ATP + Tetrahydrofolate + Formate <=> 10-Formyltetrahydrofolate + Phosphate + ADP  (cytosol_0)
   Genes: kb|g.436.peg.4019

7. 5-Formyltetrahydrofolate cyclo-ligase (ADP-forming), EC 6.3.3.2
   ATP + 5-Formyltetrahydrofolate => 5-10-Methenyltetrahydrofolate + Phosphate + ADP  (cytosol_0)
   Genes: kb|g.436.peg.3803

8. 5,6,7,8-Tetrahydrofolate:NADP+ oxidoreductase, EC 1.5.1.3
   NADP + Tetrahydrofolate <=> H+ + Dihydrofolate + NADPH  (cytosol_0)
   Genes: kb|g.436.peg.1127

9. Dihydrofolate:NADP+ oxidoreductase, EC 1.5.1.3
   NADP + Dihydrofolate <=> H+ + Folate + NADPH  (cytosol_0)
   Genes: kb|g.436.peg.1127

Genes: kb|g.436.peg.995, kb|g.436.peg.3712, kb|g.436.peg.4019, kb|g.436.peg.279, kb|g.436.peg.1127, kb|g.436.peg.3803